One subsystem of AGORA2 Streptococcus pneumoniae CDC0288 04, a genome-scale metabolic model of Streptococcus pneumoniae CDC0288 04, version 2.01: 140 reactions and 117 genes.

- 4-Aminobenzoate [extracellular space] + H+ [extracellular space] => 4-Aminobenzoate [cytosol] + H+ [cytosol]. 4-aminobenzoic acid transport via proton symport, no gene assigned.
- Acetaldehyde [extracellular space] <=> Acetaldehyde [cytosol]. Acetaldehyde Reversible Transport, no gene assigned. MetaNetX MNXR95212.
- N-acetyl-D-glucosamine [extracellular space] + H+ [extracellular space] => N-acetyl-D-glucosamine [cytosol] + H+ [cytosol]. N-acetylglucosamine transport via proton symport irreversible, no gene assigned.
- N-acetyl-D-glucosamine [extracellular space] + Phosphoenolpyruvate [cytosol] => N-acetyl-D-glucosamine 6-phosphate(2-) [cytosol] + Pyruvate [cytosol]. N-Acetyl-D-glucosamine transport via PEP:Pyr PTS (EC 2.7.1.69), encoded by SP28804_RS08190 and SP28804_RS08190 and unknown gene and SP28804_RS06705. MetaNetX MNXR81468.
- N-acetylneuraminate [extracellular space] + ATP [cytosol] + H2O [cytosol] => N-acetylneuraminate [cytosol] + ADP [cytosol] + H+ [cytosol] + phosphate [cytosol]. N-acetylneuraminic acid uptake via ABC transporter, no gene assigned.
- Acetate [extracellular space] <=> Acetate [cytosol]. acetate transporter, no gene assigned.
- Adenine [extracellular space] + H+ [extracellular space] => Adenine [cytosol] + H+ [cytosol]. adenine transport in via proton symport, no gene assigned.
- L-alanyl-L-aspartate [extracellular space] + ATP [cytosol] + H2O [cytosol] => ADP [cytosol] + L-alanyl-L-aspartate [cytosol] + H+ [cytosol] + phosphate [cytosol]. L-alanyl-L-aspartate transport via ABC system, encoded by SP28804_RS09955 or SP28804_RS09945 or SP28804_RS09950 or (SP28804_RS08835 or SP28804_RS13805 or SP28804_RS05980 or SP28804_RS04995 or SP28804_RS09935). MetaNetX MNXR66728.
- L-alanyl-L-glutamine [extracellular space] + ATP [cytosol] + H2O [cytosol] => ADP [cytosol] + L-alanyl-L-glutamine [cytosol] + H+ [cytosol] + phosphate [cytosol]. L-alanyl-L-glutamine transport via ABC system, encoded by SP28804_RS09955 or SP28804_RS09945 or SP28804_RS09950 or (SP28804_RS13805 or SP28804_RS05980 or SP28804_RS09935 or SP28804_RS04995 or SP28804_RS08835). MetaNetX MNXR66733.
- L-alanyl-L-glutamate [extracellular space] + ATP [cytosol] + H2O [cytosol] => ADP [cytosol] + L-alanyl-L-glutamate [cytosol] + H+ [cytosol] + phosphate [cytosol]. L-alanyl-L-glutamate transport via ABC system, encoded by SP28804_RS09955 or SP28804_RS09945 or SP28804_RS09950 or (SP28804_RS13805 or SP28804_RS05980 or SP28804_RS09935 or SP28804_RS04995 or SP28804_RS08835). MetaNetX MNXR27782.
- L-alanylglycine [extracellular space] + ATP [cytosol] + H2O [cytosol] => ADP [cytosol] + L-alanylglycine [cytosol] + H+ [cytosol] + phosphate [cytosol]. L-alanylglycine transport via ABC system, encoded by SP28804_RS09955 or SP28804_RS09945 or SP28804_RS09950 or (SP28804_RS08835 or SP28804_RS09935 or SP28804_RS04995 or SP28804_RS05980 or SP28804_RS13805). MetaNetX MNXR66734.
- L-alanyl-L-histidine [extracellular space] + ATP [cytosol] + H2O [cytosol] => ADP [cytosol] + L-alanyl-L-histidine [cytosol] + H+ [cytosol] + phosphate [cytosol]. L-alanyl-L-histidine transport via ABC system, encoded by SP28804_RS09955 or SP28804_RS09945 or SP28804_RS09950 or (SP28804_RS09935 or SP28804_RS04995 or SP28804_RS13805 or SP28804_RS05980 or SP28804_RS08835). MetaNetX MNXR66735.
- L-alanyl-L-leucine [extracellular space] + ATP [cytosol] + H2O [cytosol] => ADP [cytosol] + L-alanyl-L-leucine [cytosol] + H+ [cytosol] + phosphate [cytosol]. L-alanyl-L-leucine transport via ABC system, encoded by SP28804_RS09955 or SP28804_RS09945 or SP28804_RS09950 or (SP28804_RS08835 or SP28804_RS05980 or SP28804_RS13805 or SP28804_RS04995 or SP28804_RS09935). MetaNetX MNXR66736.
- L-alanyl-L-threonine [extracellular space] + ATP [cytosol] + H2O [cytosol] => ADP [cytosol] + L-alanyl-L-threonine [cytosol] + H+ [cytosol] + phosphate [cytosol]. L-alanyl-L-threonine transport via ABC system, encoded by SP28804_RS09955 or SP28804_RS09945 or SP28804_RS09950 or (SP28804_RS08835 or SP28804_RS05980 or SP28804_RS13805 or SP28804_RS04995 or SP28804_RS09935). MetaNetX MNXR79909.
- L-alanine [extracellular space] + H+ [extracellular space] <=> L-alanine [cytosol] + H+ [cytosol]. L-Alanine Reversible Transport via Proton Symport, no gene assigned. MetaNetX MNXR95704.
- Arbutin [extracellular space] + Phosphoenolpyruvate [cytosol] => Arbutin 6-phosphate [cytosol] + Pyruvate [cytosol]. arbutin transport via PEP:Pyr PTS, encoded by SP28804_RS04235 and SP28804_RS04235 and SP28804_RS06705 and unknown gene and SP28804_RS04235. MetaNetX MNXR27756.
- L-arabinose [extracellular space] + ATP [cytosol] + H2O [cytosol] => ADP [cytosol] + L-arabinose [cytosol] + H+ [cytosol] + phosphate [cytosol]. L-arabinose transport via ABC system (EC 3.6.3.17), encoded by ((SP28804_RS12710 or SP28804_RS09915) and (SP28804_RS09920 or SP28804_RS10355) and SP28804_RS09910) or SP28804_RS08590. MetaNetX MNXR774.
- L-arginine [extracellular space] + ATP [cytosol] + H2O [cytosol] => ADP [cytosol] + L-arginine [cytosol] + H+ [cytosol] + phosphate [cytosol]. L-arginine transport via ABC system (EC 3.6.3.21), encoded by 453364.9.436_30.peg. MetaNetX MNXR785.
- L-arginine [extracellular space] + Ornithine [cytosol] <=> L-arginine [cytosol] + Ornithine [extracellular space]. Y+Lat2 Utilized Transport, encoded by 453364.9.1223.peg. MetaNetX MNXR30738.
- L-arginine [extracellular space] + H+ [extracellular space] => L-arginine [cytosol] + H+ [cytosol]. L arginine transport in via proton symport, no gene assigned. MetaNetX MNXR786.
- L-asparagine [extracellular space] + H+ [extracellular space] <=> L-asparagine [cytosol] + H+ [cytosol]. L-asparagine reversible transport via proton symport, no gene assigned. MetaNetX MNXR849.
- L-aspartate [extracellular space] + H+ [extracellular space] <=> L-aspartate [cytosol] + H+ [cytosol]. L-aspartate reversible transport via proton symport, no gene assigned. MetaNetX MNXR873.
- calcium(2+) [extracellular space] + H+ [cytosol] => calcium(2+) [cytosol] + H+ [extracellular space]. Calcium transport via proton antiport, irreversible, no gene assigned. MetaNetX MNXR1036.
- ATP [cytosol] + Cadmium [cytosol] + H2O [cytosol] => ADP [cytosol] + Cadmium [extracellular space] + H+ [cytosol] + phosphate [cytosol]. cadmium transport out via ABC system (EC 3.6.3.3, 3.6.3.46), encoded by SP28804_RS05440 or SP28804_RS09050. MetaNetX MNXR19981.
- Cadmium [cytosol] + H+ [extracellular space] + potassium [extracellular space] <=> Cadmium [extracellular space] + H+ [cytosol] + potassium [cytosol]. cadmium transport out via antiport, reversible, encoded by SP28804_RS10100. MetaNetX MNXR79902.
- potassium [extracellular space] <=> potassium [cytosol]. potassium transport via uniport reversible (facilitated diffusion), no gene assigned. MetaNetX MNXR3189.
- H+ [extracellular space] + potassium [cytosol] => H+ [cytosol] + potassium [extracellular space]. potassium proton antiporter irreversible, encoded by (SP28804_RS04600 or SP28804_RS12445) or (SP28804_RS12450 or SP28804_RS04595).
- H+ [extracellular space] + potassium [extracellular space] + Zinc [cytosol] <=> H+ [cytosol] + potassium [cytosol] + Zinc [extracellular space]. Zinc transport out via antiport, encoded by SP28804_RS10100. MetaNetX MNXR27629.
- ATP [cytosol] + H2O [cytosol] + Zinc [extracellular space] => ADP [cytosol] + H+ [cytosol] + phosphate [cytosol] + Zinc [cytosol]. zinc transport via ABC system (EC 3.6.3.5), encoded by unknown gene and SP28804_RS09385 and SP28804_RS09390. MetaNetX MNXR5385.
- cellobiose [extracellular space] + Phosphoenolpyruvate [cytosol] => 6-Phospho-beta-D-glucosyl-(1,4)-D-glucose [cytosol] + Pyruvate [cytosol]. cellobiose transport via PEPPyr PTS, encoded by ((SP28804_RS11770 or SP28804_RS12750) and (SP28804_RS12760 or SP28804_RS11760)) or (SP28804_RS11765 or SP28804_RS12755). MetaNetX MNXR66727.
- ATP [cytosol] + L-cysteinylglycine [extracellular space] + H2O [cytosol] => ADP [cytosol] + L-cysteinylglycine [cytosol] + H+ [cytosol] + phosphate [cytosol]. L-cysteinylglycine transport via ABC system, encoded by SP28804_RS09955 or SP28804_RS09945 or SP28804_RS09950 or (SP28804_RS04995 or SP28804_RS09935 or SP28804_RS13805 or SP28804_RS05980 or SP28804_RS08835). MetaNetX MNXR1130.
- CO2 [extracellular space] <=> CO2 [cytosol]. CO2 Transporter via Diffusion, no gene assigned. MetaNetX MNXR96810.
- Co2+ [cytosol] <=> Co2+ [extracellular space]. cobalt transport in/out via permease (no H+), encoded by SP28804_RS11490 or SP28804_RS07865. MetaNetX MNXR82021.
- ATP [cytosol] + L-cysteine [extracellular space] + H2O [cytosol] => ADP [cytosol] + L-cysteine [cytosol] + H+ [cytosol] + phosphate [cytosol]. L-cysteine transport via ABC system (EC 3.6.3.21), encoded by 453364.9.1945_19.peg or 453364.9.2100_20.peg or 453364.9.9_19.peg. MetaNetX MNXR1366.
- meso-2,6-Diaminoheptanedioate [extracellular space] + ATP [cytosol] + H2O [cytosol] => meso-2,6-Diaminoheptanedioate [cytosol] + ADP [cytosol] + H+ [cytosol] + phosphate [cytosol]. M-diaminopimelic acid ABC transport, no gene assigned. MetaNetX MNXR1433.
- ATP [cytosol] + Gemcitabine [extracellular space] + H2O [cytosol] => ADP [cytosol] + Gemcitabine [cytosol] + H+ [cytosol] + phosphate [cytosol]. Gemcitabine (2,2-difluorodeoxycytidine) Purine nucleoside ABC transporter, encoded by 453364.9.459_22.peg or 453364.9.460_23.peg or 453364.9.461_24.peg.
- 2,2-Difluorodeoxyuridine [cytosol] => 2,2-Difluorodeoxyuridine [extracellular space]. 2,2-Difluorodeoxyuridine export, encoded by 453364.9.459_22.peg or 453364.9.460_23.peg or 453364.9.461_24.peg.
- Ethanol [extracellular space] + H+ [extracellular space] <=> Ethanol [cytosol] + H+ [cytosol]. ethanol reversible transport via proton symport, no gene assigned.
- ATP [cytosol] + Fe2+ [extracellular space] + H2O [cytosol] => ADP [cytosol] + Fe2+ [cytosol] + H+ [cytosol] + phosphate [cytosol]. iron (II) transport via ABC system, no gene assigned. MetaNetX MNXR2211.
- ATP [cytosol] + Fe3+ [extracellular space] + H2O [cytosol] => ADP [cytosol] + Fe3+ [cytosol] + H+ [cytosol] + phosphate [cytosol]. iron (III) transport via ABC system (EC 3.6.3.30), no gene assigned. MetaNetX MNXR2227.
- ATP [cytosol] + Folate [cytosol] + H2O [cytosol] => ADP [cytosol] + Folate [extracellular space] + H+ [cytosol] + phosphate [cytosol]. Folate Transport by ABCa11, encoded by 453364.9.1296_26.peg or 453364.9.1297_27.peg or 453364.9.1298_27.peg.
- Formate [extracellular space] <=> Formate [cytosol]. formate transport via diffusion, no gene assigned.
- D-Fructose [extracellular space] + Phosphoenolpyruvate [cytosol] => D-Fructose 1-phosphate [cytosol] + Pyruvate [cytosol]. D-fructose transport via PEP:Pyr PTS, encoded by SP28804_RS06705 and unknown gene and SP28804_RS06095 and SP28804_RS06095 and SP28804_RS06095. MetaNetX MNXR82881.
- D-Fructose [extracellular space] <=> D-Fructose [cytosol]. Transport of D-Fructose via Uniport, no gene assigned. MetaNetX MNXR99663.
- galactitol [extracellular space] + Phosphoenolpyruvate [cytosol] => Galactitol 1-phosphate [cytosol] + Pyruvate [cytosol]. Galactitol transport via PEP:Pyr PTS, encoded by unknown genes and SP28804_RS06705 and unknown gene. MetaNetX MNXR2532.
- ATP [cytosol] + D-Galactose [extracellular space] + H2O [cytosol] => ADP [cytosol] + D-Galactose [cytosol] + H+ [cytosol] + phosphate [cytosol]. D-galactose transport via ABC system (EC 3.6.3.17), no gene assigned. MetaNetX MNXR50923.
- D-Galactose [extracellular space] <=> D-Galactose [cytosol]. Galactose Transport (Uniport), no gene assigned. MetaNetX MNXR100025.
- D-Glucosamine [extracellular space] + Phosphoenolpyruvate [cytosol] => D-Glucosamine 6-phosphate [cytosol] + Pyruvate [cytosol]. D-glucosamine transport via PEP:Pyr PTS, encoded by SP28804_RS06705 and unknown gene. MetaNetX MNXR2545.
- glycolaldehyde [extracellular space] <=> glycolaldehyde [cytosol]. Glycoaldehydye reversible transport, no gene assigned. MetaNetX MNXR2566.
- D-glucuronate [extracellular space] + H+ [extracellular space] <=> D-glucuronate [cytosol] + H+ [cytosol]. glucuronate transport in via proton symport, no gene assigned. MetaNetX MNXR2684.
- ATP [cytosol] + D-glucose [extracellular space] + H2O [cytosol] => ADP [cytosol] + D-glucose [cytosol] + H+ [cytosol] + phosphate [cytosol]. D-glucose transport via ABC system (EC 3.6.3.17), encoded by (SP28804_RS09910 and (SP28804_RS09915 or SP28804_RS12710) and (SP28804_RS09920 or SP28804_RS10355)) or SP28804_RS08590. MetaNetX MNXR93922.
- D-glucose [extracellular space] + Phosphoenolpyruvate [cytosol] => D-Glucose 6-phosphate [cytosol] + Pyruvate [cytosol]. D-glucose transport via PEP:Pyr PTS, encoded by unknown genes and SP28804_RS06705 and unknown gene) or (SP28804_RS05565 and SP28804_RS05565). MetaNetX MNXR93928.
- L-glutamate [extracellular space] + H+ [extracellular space] <=> L-glutamate [cytosol] + H+ [cytosol]. L-glutamate transport via proton symport, reversible, no gene assigned. MetaNetX MNXR31615.
- ATP [cytosol] + Glycyl-L-asparagine [extracellular space] + H2O [cytosol] => ADP [cytosol] + Glycyl-L-asparagine [cytosol] + H+ [cytosol] + phosphate [cytosol]. Glycyl-L-asparagine transport via ABC system, encoded by SP28804_RS09955 or SP28804_RS09945 or SP28804_RS09950 or (SP28804_RS08835 or SP28804_RS04995 or SP28804_RS09935 or SP28804_RS05980 or SP28804_RS13805). MetaNetX MNXR66738.
- ATP [cytosol] + Glycyl-L-aspartate [extracellular space] + H2O [cytosol] => ADP [cytosol] + Glycyl-L-aspartate [cytosol] + H+ [cytosol] + phosphate [cytosol]. Glycyl-L-aspartate transport via ABC system, encoded by SP28804_RS09955 or SP28804_RS09945 or SP28804_RS09950 or (SP28804_RS08835 or SP28804_RS05980 or SP28804_RS13805 or SP28804_RS04995 or SP28804_RS09935). MetaNetX MNXR66732.
- ATP [cytosol] + glycine betaine [extracellular space] + H2O [cytosol] => ADP [cytosol] + glycine betaine [cytosol] + H+ [cytosol] + phosphate [cytosol]. Glycine betaine transport via ABC system, encoded by SP28804_RS10080 or SP28804_RS10085. MetaNetX MNXR2744.
- ATP [cytosol] + Gly-Cys [extracellular space] + H2O [cytosol] => ADP [cytosol] + Gly-Cys [cytosol] + H+ [cytosol] + phosphate [cytosol]. Gly-Cys ABC transporter, encoded by SP28804_RS09955 or SP28804_RS09945 or SP28804_RS09950 or (SP28804_RS04995 or SP28804_RS09935 or SP28804_RS13805 or SP28804_RS05980 or SP28804_RS08835). MetaNetX MNXR29608.
- Glycerol [cytosol] <=> Glycerol [extracellular space]. Glycerol Transport via Channel, encoded by SP28804_RS09435. MetaNetX MNXR100343.
- ATP [cytosol] + Glycyl-L-glutamine [extracellular space] + H2O [cytosol] => ADP [cytosol] + Glycyl-L-glutamine [cytosol] + H+ [cytosol] + phosphate [cytosol]. Glycyl-L-glutamine transport via ABC system, encoded by SP28804_RS09955 or SP28804_RS09945 or SP28804_RS09950 or (SP28804_RS13805 or SP28804_RS05980 or SP28804_RS09935 or SP28804_RS04995 or SP28804_RS08835). MetaNetX MNXR66739.
- ATP [cytosol] + Glycyl-L-glutamate [extracellular space] + H2O [cytosol] => ADP [cytosol] + Glycyl-L-glutamate [cytosol] + H+ [cytosol] + phosphate [cytosol]. Glycyl-L-glutamate transport via ABC system, encoded by SP28804_RS09955 or SP28804_RS09945 or SP28804_RS09950 or (SP28804_RS13805 or SP28804_RS05980 or SP28804_RS04995 or SP28804_RS09935 or SP28804_RS08835). MetaNetX MNXR66729.
- Glycylleucine [extracellular space] + H+ [extracellular space] => Glycylleucine [cytosol] + H+ [cytosol]. Transport of Glycylleucine by the Apical Pept1 Amino Acid Transporters, encoded by SP28804_RS09955 or SP28804_RS09945 or SP28804_RS09950 or (SP28804_RS04995 or SP28804_RS09935 or SP28804_RS13805 or SP28804_RS05980 or SP28804_RS08835). MetaNetX MNXR100350.
- ATP [cytosol] + Glycyl-L-methionine [extracellular space] + H2O [cytosol] => ADP [cytosol] + Glycyl-L-methionine [cytosol] + H+ [cytosol] + phosphate [cytosol]. Glycyl-L-methionine transport via ABC system, encoded by SP28804_RS09955 or SP28804_RS09945 or SP28804_RS09950 or (SP28804_RS13805 or SP28804_RS05980 or SP28804_RS04995 or SP28804_RS09935 or SP28804_RS08835). MetaNetX MNXR66730.
- ATP [cytosol] + Glycylphenylalanine [extracellular space] + H2O [cytosol] => ADP [cytosol] + Glycylphenylalanine [cytosol] + H+ [cytosol] + phosphate [cytosol]. Glycyl-L-phenylalanine transport via ABC system, encoded by SP28804_RS09955 or SP28804_RS09945 or SP28804_RS09950 or (SP28804_RS13805 or SP28804_RS05980 or SP28804_RS09935 or SP28804_RS04995 or SP28804_RS08835). MetaNetX MNXR29610.
- ATP [cytosol] + Glycylproline [extracellular space] + H2O [cytosol] => ADP [cytosol] + Glycylproline [cytosol] + H+ [cytosol] + phosphate [cytosol]. Glycyl-L-proline transport via ABC system, encoded by SP28804_RS09955 or SP28804_RS09945 or SP28804_RS09950 or (SP28804_RS08835 or SP28804_RS09935 or SP28804_RS04995 or SP28804_RS13805 or SP28804_RS05980). MetaNetX MNXR27780.
- ATP [cytosol] + Glycyl-L-tyrosine [extracellular space] + H2O [cytosol] => ADP [cytosol] + Glycyl-L-tyrosine [cytosol] + H+ [cytosol] + phosphate [cytosol]. Glycyl-L-tyrosine transport via ABC system, encoded by SP28804_RS09955 or SP28804_RS09945 or SP28804_RS09950 or (SP28804_RS08835 or SP28804_RS05980 or SP28804_RS13805 or SP28804_RS09935 or SP28804_RS04995). MetaNetX MNXR29611.
- H2O [extracellular space] <=> H2O [cytosol]. H2O Transport via Diffusion, no gene assigned. MetaNetX MNXR98641.
- ATP [cytosol] + H2O [cytosol] + Protoheme [extracellular space] => ADP [cytosol] + H+ [cytosol] + Protoheme [cytosol] + phosphate [cytosol]. Heme transport via ABC system (EC 3.6.3.41), no gene assigned. MetaNetX MNXR76153.
- ATP [cytosol] + H2O [cytosol] + Hg2+ [cytosol] => ADP [cytosol] + H+ [cytosol] + Hg2+ [extracellular space] + phosphate [cytosol]. Mercury (Hg+2) ABC transporter, encoded by SP28804_RS09050 or SP28804_RS05440. MetaNetX MNXR2956.
- H+ [extracellular space] + L-histidine [extracellular space] <=> H+ [cytosol] + L-histidine [cytosol]. L-histidine reversible transport via proton symport, no gene assigned. MetaNetX MNXR2972.
- 4-Amino-5-hydroxymethyl-2-methylpyrimidine [extracellular space] + ATP [cytosol] + H2O [cytosol] => 4-Amino-5-hydroxymethyl-2-methylpyrimidine [cytosol] + ADP [cytosol] + H+ [cytosol] + phosphate [cytosol]. Hydroxymethylpyrimidine transport via ABC, encoded by 453364.9.333_26.peg or 453364.9.334_29.peg or 453364.9.335_28.peg.
- ATP [cytosol] + H2O [cytosol] + L-isoleucine [extracellular space] => ADP [cytosol] + H+ [cytosol] + L-isoleucine [cytosol] + phosphate [cytosol]. L-isoleucine transport via ABC system, encoded by 453364.9.362_22.peg or 453364.9.364_23.peg or 453364.9.365_26.peg or 453364.9.366_25.peg or 453364.9.367_24.peg. MetaNetX MNXR3094.
- H+ [extracellular space] + L-isoleucine [extracellular space] <=> H+ [cytosol] + L-isoleucine [cytosol]. L-isoleucine reversible transport via proton symport, encoded by SP28804_RS12160. MetaNetX MNXR3095.
- L-isoleucine [extracellular space] + Sodium [extracellular space] => L-isoleucine [cytosol] + Sodium [cytosol]. Transport of L-Isoleucine  via Sodium Symport, encoded by 453364.9.1862_27.peg. MetaNetX MNXR100823.
- ATP [cytosol] + H2O [cytosol] + Chicory inulin [extracellular space] => ADP [cytosol] + H+ [cytosol] + Chicory inulin [cytosol] + phosphate [cytosol]. Inulin import through ABC transport system, no gene assigned.
- H+ [extracellular space] + Lactulose [extracellular space] <=> H+ [cytosol] + Lactulose [cytosol]. Lactulose transport via proton symport, no gene assigned.
- Lactose [extracellular space] + Phosphoenolpyruvate [cytosol] => Lactose 6-phosphate [cytosol] + Pyruvate [cytosol]. Lactose transport via PEP:Pyr PTS (EC 2.8.3.1), encoded by (SP28804_RS06750 or SP28804_RS02255 or SP28804_RS02260) or SP28804_RS06755 or (SP28804_RS02260 or SP28804_RS06750 or SP28804_RS02255). MetaNetX MNXR3198.
- ATP [cytosol] + H2O [cytosol] + L-leucine [extracellular space] => ADP [cytosol] + H+ [cytosol] + L-leucine [cytosol] + phosphate [cytosol]. L-leucine transport via ABC system, encoded by 453364.9.362_22.peg or 453364.9.364_23.peg or 453364.9.365_26.peg or 453364.9.366_25.peg or 453364.9.367_24.peg. MetaNetX MNXR3222.
- H+ [extracellular space] + L-leucine [extracellular space] <=> H+ [cytosol] + L-leucine [cytosol]. L-leucine reversible transport via proton symport, encoded by SP28804_RS12160. MetaNetX MNXR3223.
- L-leucine [extracellular space] + Sodium [extracellular space] => L-leucine [cytosol] + Sodium [cytosol]. Transport of L-Leucine via Sodium Symport, encoded by 453364.9.1862_27.peg. MetaNetX MNXR101056.
- H+ [extracellular space] + L-lysine [extracellular space] <=> H+ [cytosol] + L-lysine [cytosol]. L-lysine reversible transport via proton symport, encoded by 453364.9.158_27.peg or 453364.9.159_23.peg. MetaNetX MNXR3355.
- H+ [extracellular space] + L-lactate [extracellular space] <=> H+ [cytosol] + L-lactate [cytosol]. L-Lactate Reversible Transport via Proton Symport, no gene assigned. MetaNetX MNXR101277.
- ATP [cytosol] + H2O [cytosol] + Maltohexaose [extracellular space] => ADP [cytosol] + H+ [cytosol] + Maltohexaose [cytosol] + phosphate [cytosol]. maltohexaose transport via ABC system, encoded by SP28804_RS09090 or SP28804_RS09095 or SP28804_RS09085. MetaNetX MNXR55687.
- ATP [cytosol] + H2O [cytosol] + maltotriose [extracellular space] => ADP [cytosol] + H+ [cytosol] + maltotriose [cytosol] + phosphate [cytosol]. Maltotriose transport via ABC system (EC 3.6.3), encoded by unknown gene and SP28804_RS09090 and SP28804_RS09085 and SP28804_RS09095. MetaNetX MNXR55689.
- ATP [cytosol] + H2O [cytosol] + Maltose [extracellular space] => ADP [cytosol] + H+ [cytosol] + Maltose [cytosol] + phosphate [cytosol]. maltose transport via ABC system (EC 3.6.3.19), encoded by ((SP28804_RS09915 or SP28804_RS12710) and (SP28804_RS10355 or SP28804_RS09920) and SP28804_RS09910) or SP28804_RS08590 or (SP28804_RS09085 and SP28804_RS09090 and SP28804_RS09095). MetaNetX MNXR3403.
- Maltose [extracellular space] + Phosphoenolpyruvate [cytosol] => Maltose 6-phosphate [cytosol] + Pyruvate [cytosol]. maltose transport via PEP:Pyr PTS, encoded by SP28804_RS05565 and SP28804_RS05565 and unknown gene and SP28804_RS06705. MetaNetX MNXR3404.
- ATP [cytosol] + H2O [cytosol] + mannotriose (beta-1,4) [extracellular space] => ADP [cytosol] + H+ [cytosol] + mannotriose (beta-1,4) [cytosol] + phosphate [cytosol]. mannotriose transport via ABC transporter, no gene assigned.
- D-Mannose [extracellular space] + Phosphoenolpyruvate [cytosol] => D-Mannose 6-phosphate [cytosol] + Pyruvate [cytosol]. D-mannose transport via PEP:Pyr PTS, encoded by (SP28804_RS09345 or SP28804_RS05305) or (SP28804_RS05295 and (SP28804_RS09350 or SP28804_RS05300) and SP28804_RS06705 and unknown gene and SP28804_RS05295). MetaNetX MNXR3429.
- ATP [cytosol] + H2O [cytosol] + L-methionyl-L-alanine [extracellular space] => ADP [cytosol] + H+ [cytosol] + L-methionyl-L-alanine [cytosol] + phosphate [cytosol]. L-methionyl-L-alanine transport via ABC system, encoded by SP28804_RS09955 or SP28804_RS09945 or SP28804_RS09950 or (SP28804_RS08835 or SP28804_RS05980 or SP28804_RS13805 or SP28804_RS04995 or SP28804_RS09935). MetaNetX MNXR79907.
- ATP [cytosol] + H2O [cytosol] + D-Methionine [extracellular space] => ADP [cytosol] + H+ [cytosol] + D-Methionine [cytosol] + phosphate [cytosol]. D-methionine transport via ABC system, encoded by SP28804_RS12500 and SP28804_RS12485 and unknown gene. MetaNetX MNXR3489.
- ATP [cytosol] + H2O [cytosol] + L-Methionine Sulfoxide [extracellular space] => ADP [cytosol] + H+ [cytosol] + L-Methionine Sulfoxide [cytosol] + phosphate [cytosol]. L-methionine S-oxide transport via ABC system, encoded by SP28804_RS12500 and unknown gene and SP28804_RS12485. MetaNetX MNXR3496.
- ATP [cytosol] + H2O [cytosol] + L-methionine-R-sulfoxide [extracellular space] => ADP [cytosol] + H+ [cytosol] + L-methionine-R-sulfoxide [cytosol] + phosphate [cytosol]. L-methionine R-oxide transport via ABC system, encoded by unknown gene and SP28804_RS12485 and SP28804_RS12500. MetaNetX MNXR27805.
- ATP [cytosol] + H2O [cytosol] + L-methionine [extracellular space] => ADP [cytosol] + H+ [cytosol] + L-methionine [cytosol] + phosphate [cytosol]. L-methionine transport via ABC system, encoded by 453364.9.1351_23.peg or 453364.9.140_28.peg or 453364.9.141_27.peg or 453364.9.143_26.peg or 453364.9.1592_23.peg or 453364.9.1623_23.peg or 453364.9.1941_24.peg or 453364.9.1942_23.peg or 453364.9.1944_25.peg or 453364.9.397_23.peg or 453364.9.766_23.peg or 453364.9.767_23.peg. MetaNetX MNXR3503.
- Menaquinone 7 [extracellular space] => Menaquinone 7 [cytosol]. Menaquinone secretion (menaquinone 7), no gene assigned. MetaNetX MNXR80882.
- D-Mannitol [extracellular space] + Phosphoenolpyruvate [cytosol] => D-Mannitol 1-phosphate [cytosol] + Pyruvate [cytosol]. mannitol transport via PEP:Pyr PTS, encoded by unknown genes and SP28804_RS06705. MetaNetX MNXR38088.
- ATP [cytosol] + H2O [cytosol] + Mn2+ [extracellular space] => ADP [cytosol] + H+ [cytosol] + Mn2+ [cytosol] + phosphate [cytosol]. manganese transport via ABC system (EC 3.6.3.35), encoded by SP28804_RS08355 and SP28804_RS08350 and unknown gene and SP28804_RS08360. MetaNetX MNXR19986.
- ATP [cytosol] + H2O [cytosol] + Nicotinate [extracellular space] => ADP [cytosol] + H+ [cytosol] + Nicotinate [cytosol] + phosphate [cytosol]. Nicotinic acid transport in via ABC transporter, encoded by 453364.9.683.peg.
- H+ [extracellular space] + Sodium [cytosol] <=> H+ [cytosol] + Sodium [extracellular space]. Sodium Proton Antiporter (H:Na Is 1:1), encoded by SP28804_RS12075 or (unknown gene and SP28804_RS12075). MetaNetX MNXR101803.
- H+ [cytosol] + Nicotinamide [cytosol] <=> H+ [extracellular space] + Nicotinamide [extracellular space]. Nicotinamide transport by proton symport reversible, no gene assigned. MetaNetX MNXR29121.
- Ammonium [extracellular space] <=> Ammonium [cytosol]. Transport of Ammonium ion (EC 3.2.1.18), no gene assigned. MetaNetX MNXR82602.
- NMN [extracellular space] => NMN [cytosol]. NMN permease, encoded by 453364.9.1381_8.peg. MetaNetX MNXR3830.
- O2 [extracellular space] => O2 [cytosol]. O2 transport in via diffusion, no gene assigned.
- ATP [cytosol] + H2O [cytosol] + Lead [cytosol] => ADP [cytosol] + H+ [cytosol] + Lead [extracellular space] + phosphate [cytosol]. Lead (Pb+2) ABC transporter, encoded by SP28804_RS05440 or SP28804_RS09050. MetaNetX MNXR94339.
- ATP [cytosol] + H2O [cytosol] + phosphate [extracellular space] => ADP [cytosol] + H+ [cytosol] + 2 phosphate [cytosol]. phosphate transport via ABC system (EC 3.6.3.27), encoded by (SP28804_RS07620 or SP28804_RS08975) and (SP28804_RS08980 or SP28804_RS07615) and (SP28804_RS07605 or SP28804_RS08990 or SP28804_RS07600) and (SP28804_RS07610 or SP28804_RS08985). MetaNetX MNXR4293.
- ATP [cytosol] + H2O [cytosol] + (R)-Pantothenate [extracellular space] => ADP [cytosol] + H+ [cytosol] + phosphate [cytosol] + (R)-Pantothenate [cytosol]. Pantothenate transport via ECF transporter, no gene assigned.
- ATP [cytosol] + H2O [cytosol] + L-proline [extracellular space] => ADP [cytosol] + H+ [cytosol] + phosphate [cytosol] + L-proline [cytosol]. L-proline transport via ABC system, encoded by SP28804_RS10080 or SP28804_RS10085. MetaNetX MNXR4453.
- ATP [cytosol] + H2O [cytosol] + Putrescine [extracellular space] => ADP [cytosol] + H+ [cytosol] + phosphate [cytosol] + Putrescine [cytosol]. Putrescine-ABC transport (EC 3.6.3.31), encoded by unknown gene and SP28804_RS07555 and unknown genes and SP28804_RS07560 and SP28804_RS07550 and SP28804_RS07565. MetaNetX MNXR29076.
- ATP [cytosol] + H2O [cytosol] + Pyridoxine [extracellular space] => ADP [cytosol] + H+ [cytosol] + phosphate [cytosol] + Pyridoxine [cytosol]. Pyridoxine transport via ECF transporter, encoded by 453364.9.1057_18.peg.
- ATP [cytosol] + H2O [cytosol] + Raffinose [extracellular space] => ADP [cytosol] + H+ [cytosol] + phosphate [cytosol] + Raffinose [cytosol]. raffinose transport via ABC system (import), no gene assigned.
- H+ [extracellular space] + Riboflavin [extracellular space] <=> H+ [cytosol] + Riboflavin [cytosol]. riboflavin transport in via proton symport reversible, encoded by SP28804_RS04560. MetaNetX MNXR4624.
- ATP [cytosol] + H2O [cytosol] + Riboflavin [extracellular space] => ADP [cytosol] + H+ [cytosol] + phosphate [cytosol] + Riboflavin [cytosol]. Riboflavin Transport (ATP Dependent), encoded by 453364.9.138.peg. MetaNetX MNXR104031.
- Phosphoenolpyruvate [cytosol] + Salicin [extracellular space] => Pyruvate [cytosol] + Salicin 6-phosphate [cytosol]. salicin transport via PEP:Pyr PTS, encoded by unknown gene and SP28804_RS06705 and SP28804_RS04235 and SP28804_RS04235 and SP28804_RS04235. MetaNetX MNXR55898.
- Phosphoenolpyruvate [cytosol] + D-glucitol [extracellular space] => Pyruvate [cytosol] + D-Sorbitol 6-phosphate [cytosol]. D sorbitol transport via PEPPyr PTS, encoded by unknown genes and SP28804_RS06705 and unknown genes. MetaNetX MNXR4785.
- H+ [extracellular space] + sulfate [extracellular space] <=> H+ [cytosol] + sulfate [cytosol]. sulfate transport in via proton symport, no gene assigned. MetaNetX MNXR4870.
- ATP [cytosol] + H2O [cytosol] + Spermidine [extracellular space] => ADP [cytosol] + H+ [cytosol] + phosphate [cytosol] + Spermidine [cytosol]. spermidine transport via ABC system (EC 3.6.3.31), encoded by unknown genes and SP28804_RS07555 and SP28804_RS07565 and unknown gene and SP28804_RS07560 and SP28804_RS07550. MetaNetX MNXR29075.
- ATP [cytosol] + H2O [cytosol] + Stachyose [extracellular space] => ADP [cytosol] + H+ [cytosol] + phosphate [cytosol] + Stachyose [cytosol]. stachyose transport via ABC system (import), no gene assigned.
- Succinate [cytosol] <=> Succinate [extracellular space]. Succinate transport via diffusion, no gene assigned.
- Phosphoenolpyruvate [cytosol] + Sucrose [extracellular space] => Pyruvate [cytosol] + Sucrose 6-phosphate [cytosol]. sucrose transport via PEP:Pyr PTS (EC 2.7.1.69), encoded by SP28804_RS08010 and SP28804_RS08010 and unknown gene and SP28804_RS06705. MetaNetX MNXR4963.
- ATP [cytosol] + H2O [cytosol] + Thiamin [extracellular space] => ADP [cytosol] + H+ [cytosol] + phosphate [cytosol] + Thiamin [cytosol]. thiamine transport via ABC system, encoded by 453364.9.1273_25.peg or 453364.9.1274_43.peg or 453364.9.1275_44.peg. MetaNetX MNXR5051.
- H+ [extracellular space] + L-threonine [extracellular space] <=> H+ [cytosol] + L-threonine [cytosol]. L-threonine reversible transport via proton symport, no gene assigned. MetaNetX MNXR5067.
- H+ [extracellular space] + Trimethylamine N-oxide [extracellular space] <=> H+ [cytosol] + Trimethylamine N-oxide [cytosol]. Trimethylamine N-oxide transport via proton symport, reversible, no gene assigned.
- H+ [extracellular space] + trimethylamine [extracellular space] <=> H+ [cytosol] + trimethylamine [cytosol]. Trimethylamine transport via proton symport, reversible, no gene assigned.
- Phosphoenolpyruvate [cytosol] + Trehalose [extracellular space] => Pyruvate [cytosol] + alpha,alpha-Trehalose 6-phosphate [cytosol]. trehalose transport via PEP:Pyr PTS (EC 2.7.1.69), encoded by SP28804_RS06705 and unknown gene and SP28804_RS09980 and SP28804_RS09980. MetaNetX MNXR5126.
- H+ [extracellular space] + uracil [extracellular space] => H+ [cytosol] + uracil [cytosol]. uracil transport in via proton symport, encoded by SP28804_RS07185.
- ATP [cytosol] + H2O [cytosol] + L-valine [extracellular space] => ADP [cytosol] + H+ [cytosol] + phosphate [cytosol] + L-valine [cytosol]. L-valine transport via ABC system, encoded by 453364.9.362_22.peg or 453364.9.364_23.peg or 453364.9.365_26.peg or 453364.9.366_25.peg or 453364.9.367_24.peg. MetaNetX MNXR5322.
- H+ [extracellular space] + L-valine [extracellular space] <=> H+ [cytosol] + L-valine [cytosol]. L-valine reversible transport via proton symport, encoded by SP28804_RS12160. MetaNetX MNXR5323.
- Sodium [extracellular space] + L-valine [extracellular space] => Sodium [cytosol] + L-valine [cytosol]. L-Valine Transport in via Sodium Symport, encoded by 453364.9.1862_27.peg. MetaNetX MNXR105189.
- H+ [extracellular space] + Xanthine [extracellular space] => H+ [cytosol] + Xanthine [cytosol]. xanthine transport in via proton symport, encoded by 453364.9.1393.peg.
- ATP [cytosol] + H2O [cytosol] + aldehydo-D-xylose [extracellular space] => ADP [cytosol] + H+ [cytosol] + phosphate [cytosol] + aldehydo-D-xylose [cytosol]. D-xylose transport via ABC system, no gene assigned. MetaNetX MNXR79874.
- formaldehyde [extracellular space] <=> formaldehyde [cytosol]. Free Diffusion, no gene assigned. MetaNetX MNXR99238.
- Chloride [extracellular space] <=> Chloride [cytosol]. Major Facilitator(MFS) TCDB:2.A.1.14.6, no gene assigned. MetaNetX MNXR1218.
- 7-Aminoclonazepam [extracellular space] <=> 7-Aminoclonazepam [cytosol]. 7-Aminoclonazepam transport, reversible, hypothetical reaction, no gene assigned.
- 7-Amino Nitrozepam [extracellular space] <=> 7-Amino Nitrozepam [cytosol]. 7-Amino Nitrozepam transport, reversible, hypothetical reaction, no gene assigned.
- Chloramphenicol [extracellular space] <=> Chloramphenicol [cytosol]. Chloramphenicol transport, reversible, hypothetical reaction, no gene assigned.
- Clonazepam [extracellular space] <=> Clonazepam [cytosol]. Clonazepam transport, reversible, hypothetical reaction, no gene assigned.
- Nitrosochloramphenicol [extracellular space] <=> Nitrosochloramphenicol [cytosol]. Nitrosochloramphenicol transport, reversible, hypothetical reaction, no gene assigned.
- Nitrazepam, Benzalin, Neozepam [extracellular space] <=> Nitrazepam, Benzalin, Neozepam [cytosol]. Nitrazepam transport, reversible, hypothetical reaction, no gene assigned.
- ATP [cytosol] + Cu2+ [extracellular space] + H2O [cytosol] => ADP [cytosol] + Cu2+ [cytosol] + H+ [cytosol] + phosphate [cytosol]. Copper transport via ABC system (EC 3.6.3.4), encoded by SP28804_RS05440 or SP28804_RS09050. MetaNetX MNXR19990.
- ATP [cytosol] + Cu2+ [cytosol] + H2O [cytosol] => ADP [cytosol] + Cu2+ [extracellular space] + H+ [cytosol] + phosphate [cytosol]. Copper export via ATPase (EC 3.6.3, 3.6.3.4), encoded by SP28804_RS09050 or SP28804_RS05440. MetaNetX MNXR19990.
- ATP [cytosol] + H2O [cytosol] + magnesium [extracellular space] => ADP [cytosol] + H+ [cytosol] + magnesium [cytosol] + phosphate [cytosol]. magnesium transport via ABC system (EC 3.6.3.2), no gene assigned. MetaNetX MNXR3513.
- magnesium [cytosol] <=> magnesium [extracellular space]. magnesium transport in/out via permease (no H+), encoded by SP28804_RS11490 or SP28804_RS07865. MetaNetX MNXR3516.

Subsystem: Transport, extracellular